Phenylalanine metabolism in Staphylococcus aureus M1407
Subsystem of AGORA2 Staphylococcus aureus M1407, a genome-scale metabolic model of Staphylococcus aureus M1407, version 2.01. It holds 11 reactions and 11 genes.

1. 3-deoxy-D-arabino-heptulosonate 7-phosphate synthetase, EC 4.1.2.15
   D-Erythrose 4-phosphate + H2O + Phosphoenolpyruvate → 2-Dehydro-3-deoxy-D-arabino-heptonate 7-phosphate + phosphate  (cytosol)
   Genes: unknown gene and I895_RS15800 and unknown gene

2. 3-dehydroquinate synthase, EC 4.2.3.4
   2-Dehydro-3-deoxy-D-arabino-heptonate 7-phosphate → 3-Dehydroquinate + phosphate  (cytosol)
   Genes: I895_RS14150

3. 3-dehydroquinate dehydratase, irreversible, EC 4.2.1.10
   3-Dehydroquinate → 3-Dehydroshikimate + H2O  (cytosol)
   Genes: I895_RS11250

4. shikimate dehydrogenase, EC 1.1.1.25
   3-Dehydroshikimate + H+ + NADPH ⇌ NADP+ + Shikimate  (cytosol)
   Genes: I895_RS15120

5. shikimate kinase, EC 2.7.1.71
   ATP + Shikimate → ADP + H+ + Shikimate 5-phosphate  (cytosol)
   Genes: 1303786.3.2178_1.peg

6. 3-phosphoshikimate 1-carboxyvinyltransferase, EC 2.5.1.19
   Phosphoenolpyruvate + Shikimate 5-phosphate ⇌ 5-O-(1-Carboxyvinyl)-3-phosphoshikimate + phosphate  (cytosol)
   Genes: 1303786.3.2037_6.peg

7. chorismate synthase, EC 4.2.3.5
   5-O-(1-Carboxyvinyl)-3-phosphoshikimate → chorismate + phosphate  (cytosol)
   Genes: 1303786.3.2039.peg

8. chorismate mutase, EC 5.4.99.5
   chorismate → Prephenate  (cytosol)
   Genes: 1303786.3.2373_10.peg

9. L-arogenate:2-oxoglutarate aminotransferase, EC 2.6.1.57
   L-Arogenate + Oxaloacetate ⇌ L-aspartate + Prephenate  (cytosol)
   Genes: 1303786.3.1372_17.peg or 1303786.3.2571_21.peg

10. prephenate dehydratase, EC 4.2.1.51
   H+ + Prephenate → CO2 + H2O + keto-phenylpyruvate  (cytosol)
   Genes: 1303786.3.2550_13.peg

11. Phenylalanine Transaminase, EC 2.6.1.1, 2.6.1.42, 2.6.1.5, 2.6.1.57, 2.6.1.58, 2.6.1.9
   2-Oxoglutarate + L-phenylalanine ⇌ L-glutamate + keto-phenylpyruvate  (cytosol)
   Genes: 1303786.3.1372_17.peg or 1303786.3.2571_21.peg